Cardiolipin Biosynthesis CL(a-13:0/a-17:0/a-25:0/i-22:0) (SMP0044394, PW045298)

Organism: Homo sapiens
Category: Disease

Description:
Cardiolipin (CL) is an important component of the inner mitochondrial membrane where it constitutes about 20% of the total lipid composition. It is essential for the optimal function of numerous enzymes that are involved in mitochondrial energy metabolism. (Wikipedia) Cardiolipin biosynthesis occurs mainly in the mitochondria, but there also exists an alternative synthesis route for CDP-diacylglycerol that takes place in the endoplasmic reticulum. This second route may supplement this pathway. All membrane-localized enzymes are coloured dark green in the image. First, dihydroxyacetone phosphate (or glycerone phosphate) from glycolysis is used by the cytosolic enzyme glycerol-3-phosphate dehydrogenase [NAD(+)] to synthesize sn-glycerol 3-phosphate. Second, the mitochondrial outer membrane enzyme glycerol-3-phosphate acyltransferase esterifies an acyl-group to the sn-1 position of sn-glycerol 3-phosphate to form 1-acyl-sn-glycerol 3-phosphate (lysophosphatidic acid or LPA). Third, the enzyme 1-acyl-sn-glycerol-3-phosphate acyltransferase converts LPA into phosphatidic acid (PA or 1,2-diacyl-sn-glycerol 3-phosphate) by esterifying an acyl-group to the sn-2 position of the glycerol backbone. PA is then transferred to the inner mitochondrial membrane to continue cardiolipin synthesis. Fourth, magnesium-dependent phosphatidate cytidylyltransferase catalyzes the conversion of PA into CDP-diacylglycerol. Fifth, CDP-diacylglycerol--glycerol-3-phosphate 3-phosphatidyltransferase synthesizes phosphatidylglycerophosphate (PGP). Sixth, phosphatidylglycerophosphatase and protein-tyrosine phosphatase dephosphorylates PGP to form phosphatidylglycerol (PG). Last, cardiolipin synthase catalyzes the synthesis of cardiolipin by transferring a phosphatidyl group from a second CDP-diacylglycerol to PG. It requires a divalent metal cation cofactor. Newly synthesized cardiolipins undergo remodeling, a process carried out by the enzyme tafazzin. A mutated tafazzin gene disrupts this post-synthetic remodeling and causes Barth syndrome (BTHS), an X-linked human disease (PMID: 16973164). BTHS patients seem to lack acyl specificity and consequently, many potential cardiolipin species can exist (PMID: 16226238).

Proteins:
Phosphatidate cytidylyltransferase 2 (CDS2, O95674); Cardiolipin synthase (CRLS1, Q9UJA2); CDP-diacylglycerol--glycerol-3-phosphate 3-phosphatidyltransferase, mitochondrial (PGS1, Q32NB8); Glycerol-3-phosphate acyltransferase 1, mitochondrial (GPAM, Q9HCL2); Glycerol-3-phosphate dehydrogenase [NAD(+)], cytoplasmic (GPD1, P21695); Phosphatidylglycerophosphatase and protein-tyrosine phosphatase 1 (PTPMT1, Q8WUK0); 1-acyl-sn-glycerol-3-phosphate acyltransferase epsilon (AGPAT5, Q9NUQ2)

Metabolites:
Anteisoheptadecanoyl-CoA; Anteisotridecanoyl-CoA; CDP-DG(a-13:0/a-17:0); CDP-DG(a-25:0/i-22:0); CL(a-13:0/a-17:0/a-25:0/i-22:0); Coenzyme A; Cytidine monophosphate; Cytidine triphosphate; Dihydroxyacetone phosphate; Glycerol 3-phosphate; Hydrogen Ion; LPA(a-13:0/0:0); NAD; NADH; PA(a-13:0/a-17:0); PG(a-13:0/a-17:0); PGP(a-13:0/a-17:0); Phosphate; Pyrophosphate; Water

Steps:
1. NADH + Dihydroxyacetone phosphate + Hydrogen Ion => NAD + Glycerol 3-phosphate; catalyst: Glycerol-3-phosphate dehydrogenase [NAD(+)], cytoplasmic (GPD1)
2. Anteisotridecanoyl-CoA + Glycerol 3-phosphate => Coenzyme A + LPA(a-13:0/0:0); catalyst: Glycerol-3-phosphate acyltransferase 1, mitochondrial (GPAM)
3. Anteisoheptadecanoyl-CoA + LPA(a-13:0/0:0) => Coenzyme A + PA(a-13:0/a-17:0); catalyst: 1-acyl-sn-glycerol-3-phosphate acyltransferase epsilon (AGPAT5)
4. Cytidine triphosphate + PA(a-13:0/a-17:0) => CDP-DG(a-13:0/a-17:0) + Pyrophosphate; catalyst: Phosphatidate cytidylyltransferase 2 (CDS2); EC 2.7.7.41
5. CDP-DG(a-13:0/a-17:0) + Glycerol 3-phosphate => Cytidine monophosphate + PGP(a-13:0/a-17:0); catalyst: CDP-diacylglycerol--glycerol-3-phosphate 3-phosphatidyltransferase, mitochondrial (PGS1); EC 2.7.8.5
6. Water + PGP(a-13:0/a-17:0) => PG(a-13:0/a-17:0) + Phosphate; catalyst: Phosphatidylglycerophosphatase and protein-tyrosine phosphatase 1 (PTPMT1)
7. PG(a-13:0/a-17:0) + CDP-DG(a-25:0/i-22:0) => Cytidine monophosphate + CL(a-13:0/a-17:0/a-25:0/i-22:0); catalyst: Cardiolipin synthase (CRLS1)

Linked pathways:
Glycolysis via Dihydroxyacetone phosphate

References:
PMID 16678169, PMID 21173190, PMID 22409430, PMID 18238778, PMID 16460752, PMID 24549054, PMID 7772607, PMID 14702039, PMID 17974005